Deoxyribose and Deoxynucleoside Catabolism in Streptococcus thermophilus CNRZ1066
Subsystem of Streptococcus_thermophilus_CNRZ1066_SEED_model (yw595/SEED), a genome-scale metabolic model of Streptococcus thermophilus CNRZ1066. It holds 6 reactions and 9 genes.

- Phosphate + H+ + Deoxyadenosine <=> Adenine + deoxyribose-1-phosphate in the cytosol. Deoxyadenosine:orthophosphate ribosyltransferase (EC 2.4.2.4), encoded by (peg.768) or (peg.771).
- deoxyribose-1-phosphate <=> deoxyribose-5-phosphate in the cytosol. 2-Deoxy-D-ribose 1-phosphate 1,5-phosphomutase (EC 5.4.2.7), encoded by peg.773.
- deoxyribose-5-phosphate <=> Acetaldehyde + Glyceraldehyde3-phosphate in the cytosol. 2-Deoxy-D-ribose-5-phosphate acetaldehyde-lyase (EC 4.1.2.4), encoded by peg.1206 and peg.1343.
- Phosphate + H+ + Deoxyguanosine <=> Guanine + deoxyribose-1-phosphate in the cytosol. Deoxyguanosine:orthophosphate ribosyltransferase (EC 2.4.2.4), encoded by (peg.768) or (peg.771).
- Phosphate + H+ + Deoxyuridine <=> Uracil + deoxyribose-1-phosphate in the cytosol. deoxyuridine:orthophosphate 2-deoxy-D-ribosyltransferase (EC 2.4.2.1), encoded by (peg.1202 and peg.1203 and peg.1204 and peg.1205) or (peg.768) or (peg.771).
- Ribose 1-phosphate <=> ribose-5-phosphate in the cytosol. D-Ribose 1,5-phosphomutase (EC 5.4.2.7), encoded by peg.773.

Genes: peg.768, peg.771, peg.773, peg.1206, peg.1343, peg.1202, peg.1203, peg.1204, peg.1205